Platelet glycoprotein 4 (gene CD36, UniProt P16671, HMDBP02136, locus 7q11.2); also called CD36 antigen, FAT, Fatty acid translocase, GPIIIB, GPIV, Glycoprotein IIIb, Leukocyte differentiation antigen CD36, PAS IV, PAS-4 protein, Platelet collagen receptor, Platelet glycoprotein IV, Thrombospondin receptor (part 5 of 36)

Organism: Homo sapiens

Associated metabolites:
TG(16:0/14:0/18:1(11Z)) (PMID 22753953); TG(16:0/14:0/20:1(11Z)) (PMID 22753953); TG(16:0/14:0/20:3(5Z,8Z,11Z)) (PMID 22753953); TG(16:0/14:0/22:1(13Z)) (PMID 22753953); TG(16:0/14:0/24:1(15Z)) (PMID 22753953); TG(16:0/14:0/18:3(6Z,9Z,12Z)) (PMID 22753953); TG(16:0/14:0/20:2n6) (PMID 22753953); TG(16:0/14:0/20:3n6) (PMID 22753953); TG(16:0/14:0/20:4(5Z,8Z,11Z,14Z)) (PMID 22753953); TG(16:0/14:0/22:2(13Z,16Z)) (PMID 22753953); TG(16:0/14:0/22:4(7Z,10Z,13Z,16Z)) (PMID 22753953); TG(16:0/14:0/22:5(4Z,7Z,10Z,13Z,16Z)) (PMID 22753953); TG(16:0/14:0/18:3(9Z,12Z,15Z)) (PMID 22753953); TG(16:0/14:0/18:4(6Z,9Z,12Z,15Z)) (PMID 22753953); TG(16:0/14:0/20:4(8Z,11Z,14Z,17Z)) (PMID 22753953); TG(16:0/14:0/20:5(5Z,8Z,11Z,14Z,17Z)) (PMID 22753953); TG(16:0/14:0/22:5(7Z,10Z,13Z,16Z,19Z)) (PMID 22753953); TG(16:0/14:0/22:6(4Z,7Z,10Z,13Z,16Z,19Z)) (PMID 22753953); TG(16:0/14:0/O-18:0) (PMID 22753953); TG(16:0/15:0/16:0) (PMID 22753953); TG(16:0/15:0/18:0) (PMID 22753953); TG(16:0/15:0/20:0) (PMID 22753953); TG(16:0/15:0/22:0) (PMID 22753953); TG(16:0/15:0/24:0) (PMID 22753953); TG(16:0/15:0/14:1(9Z)) (PMID 22753953); TG(16:0/15:0/16:1(9Z)) (PMID 22753953); TG(16:0/15:0/18:1(11Z)) (PMID 22753953); TG(16:0/15:0/18:1(9Z)) (PMID 22753953); TG(16:0/15:0/20:1(11Z)) (PMID 22753953); TG(16:0/15:0/20:3(5Z,8Z,11Z)) (PMID 22753953); TG(16:0/15:0/22:1(13Z)) (PMID 22753953); TG(16:0/15:0/24:1(15Z)) (PMID 22753953); TG(16:0/15:0/18:2(9Z,12Z)) (PMID 22753953); TG(16:0/15:0/18:3(6Z,9Z,12Z)) (PMID 22753953); TG(16:0/15:0/20:2n6) (PMID 22753953); TG(16:0/15:0/20:3n6) (PMID 22753953); TG(16:0/15:0/20:4(5Z,8Z,11Z,14Z)) (PMID 22753953); TG(16:0/15:0/22:2(13Z,16Z)) (PMID 22753953); TG(16:0/15:0/22:4(7Z,10Z,13Z,16Z)) (PMID 22753953); TG(16:0/15:0/22:5(4Z,7Z,10Z,13Z,16Z)) (PMID 22753953); TG(16:0/15:0/18:3(9Z,12Z,15Z)) (PMID 22753953); TG(16:0/15:0/18:4(6Z,9Z,12Z,15Z)) (PMID 22753953); TG(16:0/15:0/20:4(8Z,11Z,14Z,17Z)) (PMID 22753953); TG(16:0/15:0/20:5(5Z,8Z,11Z,14Z,17Z)) (PMID 22753953); TG(16:0/15:0/22:5(7Z,10Z,13Z,16Z,19Z)) (PMID 22753953); TG(16:0/15:0/22:6(4Z,7Z,10Z,13Z,16Z,19Z)) (PMID 22753953); TG(16:0/15:0/O-18:0) (PMID 22753953); TG(16:0/16:0/22:0) (PMID 22753953); TG(16:0/16:0/24:0) (PMID 22753953); TG(16:0/16:0/14:1(9Z)) (PMID 22753953); TG(16:0/16:0/20:3(5Z,8Z,11Z)) (PMID 22753953); TG(16:0/16:0/22:1(13Z)) (PMID 22753953); TG(16:0/16:0/24:1(15Z)) (PMID 22753953); TG(16:0/16:0/18:3(6Z,9Z,12Z)) (PMID 22753953); TG(16:0/16:0/20:2n6) (PMID 22753953); TG(16:0/16:0/20:3n6) (PMID 22753953); TG(16:0/16:0/22:2(13Z,16Z)) (PMID 22753953); TG(16:0/16:0/22:4(7Z,10Z,13Z,16Z)) (PMID 22753953); TG(16:0/16:0/22:5(4Z,7Z,10Z,13Z,16Z)) (PMID 22753953); TG(16:0/16:0/18:4(6Z,9Z,12Z,15Z)) (PMID 22753953); TG(16:0/16:0/20:4(8Z,11Z,14Z,17Z)) (PMID 22753953); TG(16:0/16:0/20:5(5Z,8Z,11Z,14Z,17Z)) (PMID 22753953); TG(16:0/16:0/22:5(7Z,10Z,13Z,16Z,19Z)) (PMID 22753953); TG(16:0/16:0/O-18:0) (PMID 22753953); TG(16:0/18:0/16:0) (PMID 22753953); TG(16:0/18:0/22:0) (PMID 22753953); TG(16:0/18:0/24:0) (PMID 22753953); TG(16:0/18:0/14:1(9Z)) (PMID 22753953); TG(16:0/18:0/16:1(9Z)) (PMID 22753953); TG(16:0/18:0/18:1(11Z)) (PMID 22753953); TG(16:0/18:0/20:3(5Z,8Z,11Z)) (PMID 22753953); TG(16:0/18:0/22:1(13Z)) (PMID 22753953); TG(16:0/18:0/24:1(15Z)) (PMID 22753953); TG(16:0/18:0/18:3(6Z,9Z,12Z)) (PMID 22753953); TG(16:0/18:0/20:2n6) (PMID 22753953); TG(16:0/18:0/20:3n6) (PMID 22753953); TG(16:0/18:0/22:2(13Z,16Z)) (PMID 22753953); TG(16:0/18:0/22:4(7Z,10Z,13Z,16Z)) (PMID 22753953); TG(16:0/18:0/22:5(4Z,7Z,10Z,13Z,16Z)) (PMID 22753953); TG(16:0/18:0/18:3(9Z,12Z,15Z)) (PMID 22753953); TG(16:0/18:0/18:4(6Z,9Z,12Z,15Z)) (PMID 22753953); TG(16:0/18:0/20:4(8Z,11Z,14Z,17Z)) (PMID 22753953); TG(16:0/18:0/20:5(5Z,8Z,11Z,14Z,17Z)) (PMID 22753953); TG(16:0/18:0/22:5(7Z,10Z,13Z,16Z,19Z)) (PMID 22753953); TG(16:0/18:0/22:6(4Z,7Z,10Z,13Z,16Z,19Z)) (PMID 22753953); TG(16:0/18:0/O-18:0) (PMID 22753953); TG(16:0/20:0/16:0) (PMID 22753953); TG(16:0/20:0/18:0) (PMID 22753953); TG(16:0/20:0/22:0) (PMID 22753953); TG(16:0/20:0/24:0) (PMID 22753953); TG(16:0/20:0/14:1(9Z)) (PMID 22753953); TG(16:0/20:0/16:1(9Z)) (PMID 22753953); TG(16:0/20:0/18:1(11Z)) (PMID 22753953); TG(16:0/20:0/18:1(9Z)) (PMID 22753953); TG(16:0/20:0/20:3(5Z,8Z,11Z)) (PMID 22753953); TG(16:0/20:0/22:1(13Z)) (PMID 22753953); TG(16:0/20:0/24:1(15Z)) (PMID 22753953); TG(16:0/20:0/18:2(9Z,12Z)) (PMID 22753953); TG(16:0/20:0/18:3(6Z,9Z,12Z)) (PMID 22753953); TG(16:0/20:0/20:2n6) (PMID 22753953); TG(16:0/20:0/20:3n6) (PMID 22753953); TG(16:0/20:0/22:2(13Z,16Z)) (PMID 22753953); TG(16:0/20:0/22:4(7Z,10Z,13Z,16Z)) (PMID 22753953); TG(16:0/20:0/22:5(4Z,7Z,10Z,13Z,16Z)) (PMID 22753953); TG(16:0/20:0/18:3(9Z,12Z,15Z)) (PMID 22753953); TG(16:0/20:0/18:4(6Z,9Z,12Z,15Z)) (PMID 22753953); TG(16:0/20:0/20:4(8Z,11Z,14Z,17Z)) (PMID 22753953); TG(16:0/20:0/20:5(5Z,8Z,11Z,14Z,17Z)) (PMID 22753953); TG(16:0/20:0/22:5(7Z,10Z,13Z,16Z,19Z)) (PMID 22753953); TG(16:0/20:0/22:6(4Z,7Z,10Z,13Z,16Z,19Z)) (PMID 22753953); TG(16:0/20:0/O-18:0) (PMID 22753953); TG(16:0/22:0/16:0) (PMID 22753953); TG(16:0/22:0/18:0) (PMID 22753953); TG(16:0/22:0/20:0) (PMID 22753953); TG(16:0/22:0/22:0) (PMID 22753953); TG(16:0/22:0/24:0) (PMID 22753953); TG(16:0/22:0/14:1(9Z)) (PMID 22753953); TG(16:0/22:0/16:1(9Z)) (PMID 22753953); TG(16:0/22:0/18:1(11Z)) (PMID 22753953); TG(16:0/22:0/18:1(9Z)) (PMID 22753953); TG(16:0/22:0/20:1(11Z)) (PMID 22753953); TG(16:0/22:0/20:3(5Z,8Z,11Z)) (PMID 22753953); TG(16:0/22:0/22:1(13Z)) (PMID 22753953); TG(16:0/22:0/24:1(15Z)) (PMID 22753953); TG(16:0/22:0/18:2(9Z,12Z)) (PMID 22753953); TG(16:0/22:0/18:3(6Z,9Z,12Z)) (PMID 22753953); TG(16:0/22:0/20:2n6) (PMID 22753953); TG(16:0/22:0/20:3n6) (PMID 22753953); TG(16:0/22:0/20:4(5Z,8Z,11Z,14Z)) (PMID 22753953); TG(16:0/22:0/22:2(13Z,16Z)) (PMID 22753953); TG(16:0/22:0/22:4(7Z,10Z,13Z,16Z)) (PMID 22753953); TG(16:0/22:0/22:5(4Z,7Z,10Z,13Z,16Z)) (PMID 22753953); TG(16:0/22:0/18:3(9Z,12Z,15Z)) (PMID 22753953); TG(16:0/22:0/18:4(6Z,9Z,12Z,15Z)) (PMID 22753953); TG(16:0/22:0/20:4(8Z,11Z,14Z,17Z)) (PMID 22753953); TG(16:0/22:0/20:5(5Z,8Z,11Z,14Z,17Z)) (PMID 22753953); TG(16:0/22:0/22:5(7Z,10Z,13Z,16Z,19Z)) (PMID 22753953); TG(16:0/22:0/22:6(4Z,7Z,10Z,13Z,16Z,19Z)) (PMID 22753953); TG(16:0/22:0/O-18:0) (PMID 22753953); TG(16:0/24:0/16:0) (PMID 22753953); TG(16:0/24:0/18:0) (PMID 22753953); TG(16:0/24:0/20:0) (PMID 22753953); TG(16:0/24:0/22:0) (PMID 22753953); TG(16:0/24:0/24:0) (PMID 22753953); TG(16:0/24:0/14:1(9Z)) (PMID 22753953); TG(16:0/24:0/16:1(9Z)) (PMID 22753953); TG(16:0/24:0/18:1(11Z)) (PMID 22753953); TG(16:0/24:0/18:1(9Z)) (PMID 22753953); TG(16:0/24:0/20:1(11Z)) (PMID 22753953); TG(16:0/24:0/20:3(5Z,8Z,11Z)) (PMID 22753953); TG(16:0/24:0/22:1(13Z)) (PMID 22753953); TG(16:0/24:0/24:1(15Z)) (PMID 22753953); TG(16:0/24:0/18:2(9Z,12Z)) (PMID 22753953); TG(16:0/24:0/18:3(6Z,9Z,12Z)) (PMID 22753953); TG(16:0/24:0/20:2n6) (PMID 22753953); TG(16:0/24:0/20:3n6) (PMID 22753953); TG(16:0/24:0/20:4(5Z,8Z,11Z,14Z)) (PMID 22753953); TG(16:0/24:0/22:2(13Z,16Z)) (PMID 22753953); TG(16:0/24:0/22:4(7Z,10Z,13Z,16Z)) (PMID 22753953); TG(16:0/24:0/22:5(4Z,7Z,10Z,13Z,16Z)) (PMID 22753953); TG(16:0/24:0/18:3(9Z,12Z,15Z)) (PMID 22753953); TG(16:0/24:0/18:4(6Z,9Z,12Z,15Z)) (PMID 22753953); TG(16:0/24:0/20:4(8Z,11Z,14Z,17Z)) (PMID 22753953); TG(16:0/24:0/20:5(5Z,8Z,11Z,14Z,17Z)) (PMID 22753953); TG(16:0/24:0/22:5(7Z,10Z,13Z,16Z,19Z)) (PMID 22753953); TG(16:0/24:0/22:6(4Z,7Z,10Z,13Z,16Z,19Z)) (PMID 22753953); TG(16:0/24:0/O-18:0) (PMID 22753953); TG(16:0/14:1(9Z)/16:0) (PMID 22753953); TG(16:0/14:1(9Z)/18:0) (PMID 22753953); TG(16:0/14:1(9Z)/20:0) (PMID 22753953); TG(16:0/14:1(9Z)/22:0) (PMID 22753953); TG(16:0/14:1(9Z)/24:0) (PMID 22753953); TG(16:0/14:1(9Z)/14:1(9Z)) (PMID 22753953); TG(16:0/14:1(9Z)/16:1(9Z)) (PMID 22753953); TG(16:0/14:1(9Z)/18:1(11Z)) (PMID 22753953); TG(16:0/14:1(9Z)/18:1(9Z)) (PMID 22753953); TG(16:0/14:1(9Z)/20:1(11Z)) (PMID 22753953); TG(16:0/14:1(9Z)/20:3(5Z,8Z,11Z)) (PMID 22753953); TG(16:0/14:1(9Z)/22:1(13Z)) (PMID 22753953); TG(16:0/14:1(9Z)/24:1(15Z)) (PMID 22753953); TG(16:0/14:1(9Z)/18:2(9Z,12Z)) (PMID 22753953); TG(16:0/14:1(9Z)/18:3(6Z,9Z,12Z)) (PMID 22753953); TG(16:0/14:1(9Z)/20:2n6) (PMID 22753953); TG(16:0/14:1(9Z)/20:3n6) (PMID 22753953); TG(16:0/14:1(9Z)/20:4(5Z,8Z,11Z,14Z)) (PMID 22753953); TG(16:0/14:1(9Z)/22:2(13Z,16Z)) (PMID 22753953); TG(16:0/14:1(9Z)/22:4(7Z,10Z,13Z,16Z)) (PMID 22753953); TG(16:0/14:1(9Z)/22:5(4Z,7Z,10Z,13Z,16Z)) (PMID 22753953); TG(16:0/14:1(9Z)/18:3(9Z,12Z,15Z)) (PMID 22753953); TG(16:0/14:1(9Z)/18:4(6Z,9Z,12Z,15Z)) (PMID 22753953); TG(16:0/14:1(9Z)/20:4(8Z,11Z,14Z,17Z)) (PMID 22753953); TG(16:0/14:1(9Z)/20:5(5Z,8Z,11Z,14Z,17Z)) (PMID 22753953); TG(16:0/14:1(9Z)/22:5(7Z,10Z,13Z,16Z,19Z)) (PMID 22753953); TG(16:0/14:1(9Z)/22:6(4Z,7Z,10Z,13Z,16Z,19Z)) (PMID 22753953); TG(16:0/14:1(9Z)/O-18:0) (PMID 22753953); TG(16:0/16:1(9Z)/16:0) (PMID 22753953); TG(16:0/16:1(9Z)/22:0) (PMID 22753953); TG(16:0/16:1(9Z)/24:0) (PMID 22753953); TG(16:0/16:1(9Z)/14:1(9Z)) (PMID 22753953); TG(16:0/16:1(9Z)/18:1(11Z)) (PMID 22753953); TG(16:0/16:1(9Z)/20:3(5Z,8Z,11Z)) (PMID 22753953); TG(16:0/16:1(9Z)/22:1(13Z)) (PMID 22753953); TG(16:0/16:1(9Z)/24:1(15Z)) (PMID 22753953); TG(16:0/16:1(9Z)/18:3(6Z,9Z,12Z)) (PMID 22753953); TG(16:0/16:1(9Z)/20:2n6) (PMID 22753953); TG(16:0/16:1(9Z)/20:3n6) (PMID 22753953); TG(16:0/16:1(9Z)/22:2(13Z,16Z)) (PMID 22753953); TG(16:0/16:1(9Z)/22:4(7Z,10Z,13Z,16Z)) (PMID 22753953); TG(16:0/16:1(9Z)/22:5(4Z,7Z,10Z,13Z,16Z)) (PMID 22753953); TG(16:0/16:1(9Z)/18:3(9Z,12Z,15Z)) (PMID 22753953); TG(16:0/16:1(9Z)/18:4(6Z,9Z,12Z,15Z)) (PMID 22753953); TG(16:0/16:1(9Z)/20:4(8Z,11Z,14Z,17Z)) (PMID 22753953); TG(16:0/16:1(9Z)/20:5(5Z,8Z,11Z,14Z,17Z)) (PMID 22753953); TG(16:0/16:1(9Z)/22:5(7Z,10Z,13Z,16Z,19Z)) (PMID 22753953); TG(16:0/16:1(9Z)/22:6(4Z,7Z,10Z,13Z,16Z,19Z)) (PMID 22753953); TG(16:0/16:1(9Z)/O-18:0) (PMID 22753953); TG(16:0/18:1(11Z)/16:0) (PMID 22753953); TG(16:0/18:1(11Z)/18:0) (PMID 22753953); TG(16:0/18:1(11Z)/20:0) (PMID 22753953); TG(16:0/18:1(11Z)/22:0) (PMID 22753953); TG(16:0/18:1(11Z)/24:0) (PMID 22753953); TG(16:0/18:1(11Z)/14:1(9Z)) (PMID 22753953); TG(16:0/18:1(11Z)/16:1(9Z)) (PMID 22753953); TG(16:0/18:1(11Z)/18:1(11Z)) (PMID 22753953); TG(16:0/18:1(11Z)/18:1(9Z)) (PMID 22753953); TG(16:0/18:1(11Z)/20:1(11Z)) (PMID 22753953); TG(16:0/18:1(11Z)/20:3(5Z,8Z,11Z)) (PMID 22753953); TG(16:0/18:1(11Z)/22:1(13Z)) (PMID 22753953); TG(16:0/18:1(11Z)/24:1(15Z)) (PMID 22753953); TG(16:0/18:1(11Z)/18:2(9Z,12Z)) (PMID 22753953); TG(16:0/18:1(11Z)/18:3(6Z,9Z,12Z)) (PMID 22753953); TG(16:0/18:1(11Z)/20:2n6) (PMID 22753953); TG(16:0/18:1(11Z)/20:3n6) (PMID 22753953); TG(16:0/18:1(11Z)/20:4(5Z,8Z,11Z,14Z)) (PMID 22753953); TG(16:0/18:1(11Z)/22:2(13Z,16Z)) (PMID 22753953); TG(16:0/18:1(11Z)/22:4(7Z,10Z,13Z,16Z)) (PMID 22753953); TG(16:0/18:1(11Z)/22:5(4Z,7Z,10Z,13Z,16Z)) (PMID 22753953); TG(16:0/18:1(11Z)/18:3(9Z,12Z,15Z)) (PMID 22753953); TG(16:0/18:1(11Z)/18:4(6Z,9Z,12Z,15Z)) (PMID 22753953); TG(16:0/18:1(11Z)/20:4(8Z,11Z,14Z,17Z)) (PMID 22753953); TG(16:0/18:1(11Z)/20:5(5Z,8Z,11Z,14Z,17Z)) (PMID 22753953); TG(16:0/18:1(11Z)/22:5(7Z,10Z,13Z,16Z,19Z)) (PMID 22753953); TG(16:0/18:1(11Z)/22:6(4Z,7Z,10Z,13Z,16Z,19Z)) (PMID 22753953); TG(16:0/18:1(11Z)/O-18:0) (PMID 22753953); TG(16:0/18:1(9Z)/16:0) (PMID 22753953); TG(16:0/18:1(9Z)/18:0) (PMID 22753953); TG(16:0/18:1(9Z)/22:0) (PMID 22753953); TG(16:0/18:1(9Z)/24:0) (PMID 22753953); TG(16:0/18:1(9Z)/14:1(9Z)) (PMID 22753953); TG(16:0/18:1(9Z)/16:1(9Z)) (PMID 22753953); TG(16:0/18:1(9Z)/18:1(11Z)) (PMID 22753953); TG(16:0/18:1(9Z)/20:3(5Z,8Z,11Z)) (PMID 22753953); TG(16:0/18:1(9Z)/22:1(13Z)) (PMID 22753953); TG(16:0/18:1(9Z)/24:1(15Z)) (PMID 22753953); TG(16:0/18:1(9Z)/18:3(6Z,9Z,12Z)) (PMID 22753953); TG(16:0/18:1(9Z)/20:2n6) (PMID 22753953); TG(16:0/18:1(9Z)/20:3n6) (PMID 22753953); TG(16:0/18:1(9Z)/22:2(13Z,16Z)) (PMID 22753953); TG(16:0/18:1(9Z)/22:4(7Z,10Z,13Z,16Z)) (PMID 22753953); TG(16:0/18:1(9Z)/22:5(4Z,7Z,10Z,13Z,16Z)) (PMID 22753953); TG(16:0/18:1(9Z)/18:3(9Z,12Z,15Z)) (PMID 22753953); TG(16:0/18:1(9Z)/18:4(6Z,9Z,12Z,15Z)) (PMID 22753953); TG(16:0/18:1(9Z)/20:4(8Z,11Z,14Z,17Z)) (PMID 22753953); TG(16:0/18:1(9Z)/20:5(5Z,8Z,11Z,14Z,17Z)) (PMID 22753953); TG(16:0/18:1(9Z)/22:5(7Z,10Z,13Z,16Z,19Z)) (PMID 22753953); TG(16:0/18:1(9Z)/22:6(4Z,7Z,10Z,13Z,16Z,19Z)) (PMID 22753953); TG(16:0/18:1(9Z)/O-18:0) (PMID 22753953); TG(16:0/20:1(11Z)/16:0) (PMID 22753953); TG(16:0/20:1(11Z)/18:0) (PMID 22753953); TG(16:0/20:1(11Z)/20:0) (PMID 22753953); TG(16:0/20:1(11Z)/22:0) (PMID 22753953); TG(16:0/20:1(11Z)/24:0) (PMID 22753953); TG(16:0/20:1(11Z)/14:1(9Z)) (PMID 22753953); TG(16:0/20:1(11Z)/16:1(9Z)) (PMID 22753953); TG(16:0/20:1(11Z)/18:1(11Z)) (PMID 22753953); TG(16:0/20:1(11Z)/18:1(9Z)) (PMID 22753953); TG(16:0/20:1(11Z)/20:3(5Z,8Z,11Z)) (PMID 22753953); TG(16:0/20:1(11Z)/22:1(13Z)) (PMID 22753953); TG(16:0/20:1(11Z)/24:1(15Z)) (PMID 22753953); TG(16:0/20:1(11Z)/18:2(9Z,12Z)) (PMID 22753953); TG(16:0/20:1(11Z)/18:3(6Z,9Z,12Z)) (PMID 22753953); TG(16:0/20:1(11Z)/20:2n6) (PMID 22753953); TG(16:0/20:1(11Z)/20:3n6) (PMID 22753953); TG(16:0/20:1(11Z)/22:2(13Z,16Z)) (PMID 22753953); TG(16:0/20:1(11Z)/22:4(7Z,10Z,13Z,16Z)) (PMID 22753953); TG(16:0/20:1(11Z)/22:5(4Z,7Z,10Z,13Z,16Z)) (PMID 22753953); TG(16:0/20:1(11Z)/18:3(9Z,12Z,15Z)) (PMID 22753953); TG(16:0/20:1(11Z)/18:4(6Z,9Z,12Z,15Z)) (PMID 22753953); TG(16:0/20:1(11Z)/20:4(8Z,11Z,14Z,17Z)) (PMID 22753953); TG(16:0/20:1(11Z)/20:5(5Z,8Z,11Z,14Z,17Z)) (PMID 22753953); TG(16:0/20:1(11Z)/22:5(7Z,10Z,13Z,16Z,19Z)) (PMID 22753953); TG(16:0/20:1(11Z)/22:6(4Z,7Z,10Z,13Z,16Z,19Z)) (PMID 22753953); TG(16:0/20:1(11Z)/O-18:0) (PMID 22753953); TG(16:0/20:3(5Z,8Z,11Z)/16:0) (PMID 22753953); TG(16:0/20:3(5Z,8Z,11Z)/18:0) (PMID 22753953); TG(16:0/20:3(5Z,8Z,11Z)/20:0) (PMID 22753953); TG(16:0/20:3(5Z,8Z,11Z)/22:0) (PMID 22753953); TG(16:0/20:3(5Z,8Z,11Z)/24:0) (PMID 22753953); TG(16:0/20:3(5Z,8Z,11Z)/14:1(9Z)) (PMID 22753953); TG(16:0/20:3(5Z,8Z,11Z)/16:1(9Z)) (PMID 22753953); TG(16:0/20:3(5Z,8Z,11Z)/18:1(11Z)) (PMID 22753953); TG(16:0/20:3(5Z,8Z,11Z)/18:1(9Z)) (PMID 22753953); TG(16:0/20:3(5Z,8Z,11Z)/20:1(11Z)) (PMID 22753953); TG(16:0/20:3(5Z,8Z,11Z)/20:3(5Z,8Z,11Z)) (PMID 22753953); TG(16:0/20:3(5Z,8Z,11Z)/22:1(13Z)) (PMID 22753953); TG(16:0/20:3(5Z,8Z,11Z)/24:1(15Z)) (PMID 22753953); TG(16:0/20:3(5Z,8Z,11Z)/18:2(9Z,12Z)) (PMID 22753953); TG(16:0/20:3(5Z,8Z,11Z)/18:3(6Z,9Z,12Z)) (PMID 22753953); TG(16:0/20:3(5Z,8Z,11Z)/20:2n6) (PMID 22753953); TG(16:0/20:3(5Z,8Z,11Z)/20:3n6) (PMID 22753953); TG(16:0/20:3(5Z,8Z,11Z)/20:4(5Z,8Z,11Z,14Z)) (PMID 22753953); TG(16:0/20:3(5Z,8Z,11Z)/22:2(13Z,16Z)) (PMID 22753953); TG(16:0/20:3(5Z,8Z,11Z)/22:4(7Z,10Z,13Z,16Z)) (PMID 22753953); TG(16:0/20:3(5Z,8Z,11Z)/22:5(4Z,7Z,10Z,13Z,16Z)) (PMID 22753953); TG(16:0/20:3(5Z,8Z,11Z)/18:3(9Z,12Z,15Z)) (PMID 22753953); TG(16:0/20:3(5Z,8Z,11Z)/18:4(6Z,9Z,12Z,15Z)) (PMID 22753953); TG(16:0/20:3(5Z,8Z,11Z)/20:4(8Z,11Z,14Z,17Z)) (PMID 22753953); TG(16:0/20:3(5Z,8Z,11Z)/20:5(5Z,8Z,11Z,14Z,17Z)) (PMID 22753953); TG(16:0/20:3(5Z,8Z,11Z)/22:5(7Z,10Z,13Z,16Z,19Z)) (PMID 22753953); TG(16:0/20:3(5Z,8Z,11Z)/22:6(4Z,7Z,10Z,13Z,16Z,19Z)) (PMID 22753953); TG(16:0/20:3(5Z,8Z,11Z)/O-18:0) (PMID 22753953); TG(16:0/22:1(13Z)/16:0) (PMID 22753953); TG(16:0/22:1(13Z)/18:0) (PMID 22753953); TG(16:0/22:1(13Z)/20:0) (PMID 22753953); TG(16:0/22:1(13Z)/22:0) (PMID 22753953); TG(16:0/22:1(13Z)/24:0) (PMID 22753953); TG(16:0/22:1(13Z)/14:1(9Z)) (PMID 22753953); TG(16:0/22:1(13Z)/16:1(9Z)) (PMID 22753953); TG(16:0/22:1(13Z)/18:1(11Z)) (PMID 22753953); TG(16:0/22:1(13Z)/18:1(9Z)) (PMID 22753953); TG(16:0/22:1(13Z)/20:1(11Z)) (PMID 22753953); TG(16:0/22:1(13Z)/20:3(5Z,8Z,11Z)) (PMID 22753953); TG(16:0/22:1(13Z)/22:1(13Z)) (PMID 22753953); TG(16:0/22:1(13Z)/24:1(15Z)) (PMID 22753953); TG(16:0/22:1(13Z)/18:2(9Z,12Z)) (PMID 22753953); TG(16:0/22:1(13Z)/18:3(6Z,9Z,12Z)) (PMID 22753953); TG(16:0/22:1(13Z)/20:2n6) (PMID 22753953); TG(16:0/22:1(13Z)/20:3n6) (PMID 22753953); TG(16:0/22:1(13Z)/20:4(5Z,8Z,11Z,14Z)) (PMID 22753953); TG(16:0/22:1(13Z)/22:2(13Z,16Z)) (PMID 22753953); TG(16:0/22:1(13Z)/22:4(7Z,10Z,13Z,16Z)) (PMID 22753953); TG(16:0/22:1(13Z)/22:5(4Z,7Z,10Z,13Z,16Z)) (PMID 22753953); TG(16:0/22:1(13Z)/18:3(9Z,12Z,15Z)) (PMID 22753953); TG(16:0/22:1(13Z)/18:4(6Z,9Z,12Z,15Z)) (PMID 22753953); TG(16:0/22:1(13Z)/20:4(8Z,11Z,14Z,17Z)) (PMID 22753953); TG(16:0/22:1(13Z)/20:5(5Z,8Z,11Z,14Z,17Z)) (PMID 22753953); TG(16:0/22:1(13Z)/22:5(7Z,10Z,13Z,16Z,19Z)) (PMID 22753953); TG(16:0/22:1(13Z)/22:6(4Z,7Z,10Z,13Z,16Z,19Z)) (PMID 22753953); TG(16:0/22:1(13Z)/O-18:0) (PMID 22753953); TG(16:0/24:1(15Z)/16:0) (PMID 22753953); TG(16:0/24:1(15Z)/18:0) (PMID 22753953); TG(16:0/24:1(15Z)/20:0) (PMID 22753953); TG(16:0/24:1(15Z)/22:0) (PMID 22753953); TG(16:0/24:1(15Z)/24:0) (PMID 22753953); TG(16:0/24:1(15Z)/14:1(9Z)) (PMID 22753953); TG(16:0/24:1(15Z)/16:1(9Z)) (PMID 22753953); TG(16:0/24:1(15Z)/18:1(11Z)) (PMID 22753953); TG(16:0/24:1(15Z)/18:1(9Z)) (PMID 22753953); TG(16:0/24:1(15Z)/20:1(11Z)) (PMID 22753953); TG(16:0/24:1(15Z)/20:3(5Z,8Z,11Z)) (PMID 22753953); TG(16:0/24:1(15Z)/22:1(13Z)) (PMID 22753953); TG(16:0/24:1(15Z)/24:1(15Z)) (PMID 22753953); TG(16:0/24:1(15Z)/18:2(9Z,12Z)) (PMID 22753953); TG(16:0/24:1(15Z)/18:3(6Z,9Z,12Z)) (PMID 22753953); TG(16:0/24:1(15Z)/20:2n6) (PMID 22753953); TG(16:0/24:1(15Z)/20:3n6) (PMID 22753953); TG(16:0/24:1(15Z)/20:4(5Z,8Z,11Z,14Z)) (PMID 22753953); TG(16:0/24:1(15Z)/22:2(13Z,16Z)) (PMID 22753953); TG(16:0/24:1(15Z)/22:4(7Z,10Z,13Z,16Z)) (PMID 22753953); TG(16:0/24:1(15Z)/22:5(4Z,7Z,10Z,13Z,16Z)) (PMID 22753953); TG(16:0/24:1(15Z)/18:3(9Z,12Z,15Z)) (PMID 22753953); TG(16:0/24:1(15Z)/18:4(6Z,9Z,12Z,15Z)) (PMID 22753953); TG(16:0/24:1(15Z)/20:4(8Z,11Z,14Z,17Z)) (PMID 22753953); TG(16:0/24:1(15Z)/20:5(5Z,8Z,11Z,14Z,17Z)) (PMID 22753953); TG(16:0/24:1(15Z)/22:5(7Z,10Z,13Z,16Z,19Z)) (PMID 22753953); TG(16:0/24:1(15Z)/22:6(4Z,7Z,10Z,13Z,16Z,19Z)) (PMID 22753953); TG(16:0/24:1(15Z)/O-18:0) (PMID 22753953); TG(16:0/18:2(9Z,12Z)/16:0) (PMID 22753953); TG(16:0/18:2(9Z,12Z)/18:0) (PMID 22753953); TG(16:0/18:2(9Z,12Z)/22:0) (PMID 22753953); TG(16:0/18:2(9Z,12Z)/24:0) (PMID 22753953); TG(16:0/18:2(9Z,12Z)/14:1(9Z)) (PMID 22753953); TG(16:0/18:2(9Z,12Z)/16:1(9Z)) (PMID 22753953); TG(16:0/18:2(9Z,12Z)/18:1(11Z)) (PMID 22753953); TG(16:0/18:2(9Z,12Z)/18:1(9Z)) (PMID 22753953); TG(16:0/18:2(9Z,12Z)/20:3(5Z,8Z,11Z)) (PMID 22753953); TG(16:0/18:2(9Z,12Z)/22:1(13Z)) (PMID 22753953); TG(16:0/18:2(9Z,12Z)/24:1(15Z)) (PMID 22753953); TG(16:0/18:2(9Z,12Z)/18:3(6Z,9Z,12Z)) (PMID 22753953); TG(16:0/18:2(9Z,12Z)/20:2n6) (PMID 22753953); TG(16:0/18:2(9Z,12Z)/20:3n6) (PMID 22753953); TG(16:0/18:2(9Z,12Z)/22:2(13Z,16Z)) (PMID 22753953); TG(16:0/18:2(9Z,12Z)/22:4(7Z,10Z,13Z,16Z)) (PMID 22753953); TG(16:0/18:2(9Z,12Z)/22:5(4Z,7Z,10Z,13Z,16Z)) (PMID 22753953); TG(16:0/18:2(9Z,12Z)/18:3(9Z,12Z,15Z)) (PMID 22753953); TG(16:0/18:2(9Z,12Z)/18:4(6Z,9Z,12Z,15Z)) (PMID 22753953); TG(16:0/18:2(9Z,12Z)/20:4(8Z,11Z,14Z,17Z)) (PMID 22753953); TG(16:0/18:2(9Z,12Z)/20:5(5Z,8Z,11Z,14Z,17Z)) (PMID 22753953); TG(16:0/18:2(9Z,12Z)/22:5(7Z,10Z,13Z,16Z,19Z)) (PMID 22753953); TG(16:0/18:2(9Z,12Z)/22:6(4Z,7Z,10Z,13Z,16Z,19Z)) (PMID 22753953); TG(16:0/18:2(9Z,12Z)/O-18:0) (PMID 22753953); TG(16:0/18:3(6Z,9Z,12Z)/16:0) (PMID 22753953); TG(16:0/18:3(6Z,9Z,12Z)/18:0) (PMID 22753953); TG(16:0/18:3(6Z,9Z,12Z)/20:0) (PMID 22753953); TG(16:0/18:3(6Z,9Z,12Z)/22:0) (PMID 22753953); TG(16:0/18:3(6Z,9Z,12Z)/24:0) (PMID 22753953); TG(16:0/18:3(6Z,9Z,12Z)/14:1(9Z)) (PMID 22753953); TG(16:0/18:3(6Z,9Z,12Z)/16:1(9Z)) (PMID 22753953); TG(16:0/18:3(6Z,9Z,12Z)/18:1(11Z)) (PMID 22753953); TG(16:0/18:3(6Z,9Z,12Z)/18:1(9Z)) (PMID 22753953); TG(16:0/18:3(6Z,9Z,12Z)/20:1(11Z)) (PMID 22753953); TG(16:0/18:3(6Z,9Z,12Z)/20:3(5Z,8Z,11Z)) (PMID 22753953); TG(16:0/18:3(6Z,9Z,12Z)/22:1(13Z)) (PMID 22753953); TG(16:0/18:3(6Z,9Z,12Z)/24:1(15Z)) (PMID 22753953); TG(16:0/18:3(6Z,9Z,12Z)/18:2(9Z,12Z)) (PMID 22753953); TG(16:0/18:3(6Z,9Z,12Z)/18:3(6Z,9Z,12Z)) (PMID 22753953); TG(16:0/18:3(6Z,9Z,12Z)/20:2n6) (PMID 22753953); TG(16:0/18:3(6Z,9Z,12Z)/20:3n6) (PMID 22753953); TG(16:0/18:3(6Z,9Z,12Z)/20:4(5Z,8Z,11Z,14Z)) (PMID 22753953); TG(16:0/18:3(6Z,9Z,12Z)/22:2(13Z,16Z)) (PMID 22753953); TG(16:0/18:3(6Z,9Z,12Z)/22:4(7Z,10Z,13Z,16Z)) (PMID 22753953); TG(16:0/18:3(6Z,9Z,12Z)/22:5(4Z,7Z,10Z,13Z,16Z)) (PMID 22753953); TG(16:0/18:3(6Z,9Z,12Z)/18:3(9Z,12Z,15Z)) (PMID 22753953); TG(16:0/18:3(6Z,9Z,12Z)/18:4(6Z,9Z,12Z,15Z)) (PMID 22753953); TG(16:0/18:3(6Z,9Z,12Z)/20:4(8Z,11Z,14Z,17Z)) (PMID 22753953); TG(16:0/18:3(6Z,9Z,12Z)/20:5(5Z,8Z,11Z,14Z,17Z)) (PMID 22753953); TG(16:0/18:3(6Z,9Z,12Z)/22:5(7Z,10Z,13Z,16Z,19Z)) (PMID 22753953); TG(16:0/18:3(6Z,9Z,12Z)/22:6(4Z,7Z,10Z,13Z,16Z,19Z)) (PMID 22753953); TG(16:0/18:3(6Z,9Z,12Z)/O-18:0) (PMID 22753953); TG(16:0/20:2n6/16:0) (PMID 22753953); TG(16:0/20:2n6/18:0) (PMID 22753953); TG(16:0/20:2n6/20:0) (PMID 22753953); TG(16:0/20:2n6/22:0) (PMID 22753953); TG(16:0/20:2n6/24:0) (PMID 22753953); TG(16:0/20:2n6/14:1(9Z)) (PMID 22753953); TG(16:0/20:2n6/16:1(9Z)) (PMID 22753953); TG(16:0/20:2n6/18:1(11Z)) (PMID 22753953); TG(16:0/20:2n6/18:1(9Z)) (PMID 22753953); TG(16:0/20:2n6/20:1(11Z)) (PMID 22753953); TG(16:0/20:2n6/20:3(5Z,8Z,11Z)) (PMID 22753953); TG(16:0/20:2n6/22:1(13Z)) (PMID 22753953); TG(16:0/20:2n6/24:1(15Z)) (PMID 22753953); TG(16:0/20:2n6/18:2(9Z,12Z)) (PMID 22753953); TG(16:0/20:2n6/18:3(6Z,9Z,12Z)) (PMID 22753953); TG(16:0/20:2n6/20:2n6) (PMID 22753953); TG(16:0/20:2n6/20:3n6) (PMID 22753953); TG(16:0/20:2n6/20:4(5Z,8Z,11Z,14Z)) (PMID 22753953); TG(16:0/20:2n6/22:2(13Z,16Z)) (PMID 22753953); TG(16:0/20:2n6/22:4(7Z,10Z,13Z,16Z)) (PMID 22753953); TG(16:0/20:2n6/22:5(4Z,7Z,10Z,13Z,16Z)) (PMID 22753953); TG(16:0/20:2n6/18:3(9Z,12Z,15Z)) (PMID 22753953); TG(16:0/20:2n6/18:4(6Z,9Z,12Z,15Z)) (PMID 22753953); TG(16:0/20:2n6/20:4(8Z,11Z,14Z,17Z)) (PMID 22753953); TG(16:0/20:2n6/20:5(5Z,8Z,11Z,14Z,17Z)) (PMID 22753953); TG(16:0/20:2n6/22:5(7Z,10Z,13Z,16Z,19Z)) (PMID 22753953); TG(16:0/20:2n6/22:6(4Z,7Z,10Z,13Z,16Z,19Z)) (PMID 22753953); TG(16:0/20:2n6/O-18:0) (PMID 22753953); TG(16:0/20:3n6/16:0) (PMID 22753953); TG(16:0/20:3n6/18:0) (PMID 22753953); TG(16:0/20:3n6/20:0) (PMID 22753953); TG(16:0/20:3n6/22:0) (PMID 22753953); TG(16:0/20:3n6/24:0) (PMID 22753953); TG(16:0/20:3n6/14:1(9Z)) (PMID 22753953); TG(16:0/20:3n6/16:1(9Z)) (PMID 22753953); TG(16:0/20:3n6/18:1(11Z)) (PMID 22753953); TG(16:0/20:3n6/18:1(9Z)) (PMID 22753953); TG(16:0/20:3n6/20:1(11Z)) (PMID 22753953); TG(16:0/20:3n6/20:3(5Z,8Z,11Z)) (PMID 22753953); TG(16:0/20:3n6/22:1(13Z)) (PMID 22753953); TG(16:0/20:3n6/24:1(15Z)) (PMID 22753953); TG(16:0/20:3n6/18:2(9Z,12Z)) (PMID 22753953); TG(16:0/20:3n6/18:3(6Z,9Z,12Z)) (PMID 22753953); TG(16:0/20:3n6/20:2n6) (PMID 22753953); TG(16:0/20:3n6/20:3n6) (PMID 22753953); TG(16:0/20:3n6/20:4(5Z,8Z,11Z,14Z)) (PMID 22753953); TG(16:0/20:3n6/22:2(13Z,16Z)) (PMID 22753953); TG(16:0/20:3n6/22:4(7Z,10Z,13Z,16Z)) (PMID 22753953); TG(16:0/20:3n6/22:5(4Z,7Z,10Z,13Z,16Z)) (PMID 22753953); TG(16:0/20:3n6/18:3(9Z,12Z,15Z)) (PMID 22753953); TG(16:0/20:3n6/18:4(6Z,9Z,12Z,15Z)) (PMID 22753953)